Cardiolipin Biosynthesis CL(12:0/18:0/20:0/20:0) (SMP0007081, PW007939)

Organism: Saccharomyces cerevisiae
Category: Metabolic

Summary:
The biosynthesis of cardiolipin (CL) begins in the endoplasmic reticulum. Glycerone phosphate interacts with an NADPH resulting in the release of NADP and glycerol 3-phosphate. Glycerol 3-phosphate reacts with glycerol-3-phosphate O-acyltransferase resulting in the release of 1-acyl-sn-glycerol 3-phosphate (lysophosphatidic acid or LysoPA). The resulting compound reacts with an acyl-CoA via lysophosphatidate acyltransferase, resulting in the release of a phosphatidic acid (PA or 1,2-diacyl-sn-glycerol 3-phosphate). Phosphatidic acid is transported to the mitochondrial outer membrane. Once in, it gets transported into the mitochondrial inner membrane. The phosphatidic acid reacts with cytidine triphosphate through a phosphatidate cytidyltransferase resulting in the release of a CDP-diacylglycerol (CDP-DG). The resulting compound reacts with a glycerol 3-phosphate through a CDP-diacylglycerol-glycerol-3-phosphate 3-phosphatidyltransferase resulting in the release of cytidine monophosphate and phosphatidylglycerophosphate (PGP). PGP reacts with phosphatidylglycerophosphatase GEP4 resulting in the release of phosphatidylglycerol (PG). PG reacts with a CDP-DG through a cardiolipin synthase resulting in the release of CL and cytidine monophosphate. Cardiolipin remodelling begins with the removal of an acyl chain to form 1-monolysocardiolipin (1-MLCL) via the lipase Cld1p. This is followed by the enzyme Taz1p transferring an acyl chain from a phospholipid (e.g. phosphatidylcholine) to reform cardiolipin.

Proteins:
Glycerol-3-phosphate O-acyltransferase 2 (GPT2, P36148); Glycerol-3-phosphate O-acyltransferase 1 (SCT1, P32784); acyl-CoA:lyso-phospholipid acyltransferase (ALE1, Q08548); Probable 1-acyl-sn-glycerol-3-phosphate acyltransferase (SLC1, P33333); Lipase 4 (TGL4, P36165); Lysophosphatidic acid:oleoyl-CoA acyltransferase 1 (LOA1, Q06508); Lipase 5 (TGL5, Q12043); CDP-diacylglycerol--glycerol-3-phosphate 3-phosphatidyltransferase (PGS1, P25578); Phosphatidate cytidylyltransferase, mitochondrial (TAM41, P53230); Phosphatidylglycerophosphatase GEP4, mitochondrial (GEP4, P38812); Protein UPS1, mitochondrial (UPS1, Q05776); Mitochondrial distribution and morphology protein 34 (MDM34, P53083); Phosphatidate cytidylyltransferase (CDS1, P38221); Mitochondrial distribution and morphology protein 35 (MDM35, O60200); Maintenance of mitochondrial morphology protein 1 (MMM1, P41800); Mitochondrial distribution and morphology protein 10 (MDM10, P18409); Mitochondrial distribution and morphology protein 12 (MDM12, Q92328); Cardiolipin synthase (CMP-forming) (CRD1, Q07560); lipase Cldp1 (CENPK1137D_3078, N1P9W4); transacylase Taz1p (CENPK1137D_1833, N1NWI7)

Metabolites:
(2E)-Hexadecenoyl-CoA; 1-MLCL(0:0/12:0/18:0/20:0); 1-palmitoylglycerol 3-phosphate; 2-MLCL(12:0/18:0/20:0/0:0); CDP-DG(12:0/18:0); CDP-DG(20:0/20:0); CL(12:0/18:0/20:0/20:0); Coenzyme A; Cytidine monophosphate; Cytidine triphosphate; Glycerol 3-phosphate; Glycerone phosphate; Hydrogen Ion; NADP; NADPH; PA(12:0/18:0); PG(12:0/18:0); PGP(12:0/18:0); Palmityl-CoA; Phosphate; Pyrophosphate; Water

Steps:
1. Hydrogen Ion + Glycerone phosphate + NADPH => NADP + Glycerol 3-phosphate
2. (2E)-Hexadecenoyl-CoA + Glycerol 3-phosphate => Coenzyme A + 1-palmitoylglycerol 3-phosphate; catalyst: Glycerol-3-phosphate O-acyltransferase (GPT2, SCT1)
3. Palmityl-CoA + 1-palmitoylglycerol 3-phosphate => Coenzyme A + PA(12:0/18:0); catalyst: oleoyl-CoA: lysophosphatidate acyltransferase (LOA1, ALE1, TGL4, SLC1, TGL5)
4. Transport: PA(12:0/18:0) [Endoplasmic Reticulum] => PA(12:0/18:0) [Mitochondrial Outer Membrane]; transporter: ERMES COMPLEX (MMM1, MDM12, MDM10, MDM34)
5. Transport: PA(12:0/18:0) [Mitochondrial Outer Membrane] => PA(12:0/18:0) [Inner Membrane]; transporter: Ups1/Mdm35p heterodimer (UPS1, MDM35)
6. PA(12:0/18:0) + Cytidine triphosphate + Hydrogen Ion => CDP-DG(12:0/18:0) + Pyrophosphate; catalyst: Phosphatidate cytidylyltransferase (CDS1, TAM41); EC 2.7.7.41
7. CDP-DG(12:0/18:0) + Glycerol 3-phosphate => Cytidine monophosphate + Hydrogen Ion + PGP(12:0/18:0); catalyst: CDP-diacylglycerol--glycerol-3-phosphate 3-phosphatidyltransferase (PGS1); EC 2.7.8.5
8. Water + PGP(12:0/18:0) => PG(12:0/18:0) + Phosphate; catalyst: Phosphatidylglycerophosphatase GEP4, mitochondrial (GEP4); EC 3.1.3.27
9. PG(12:0/18:0) + CDP-DG(20:0/20:0) => Cytidine monophosphate + Hydrogen Ion + CL(12:0/18:0/20:0/20:0); catalyst: Cardiolipin synthase (CMP-forming) (CRD1); EC 2.7.8.41
10. CL(12:0/18:0/20:0/20:0) => CL(12:0/18:0/20:0/20:0) (the change is not specified)
11. CL(12:0/18:0/20:0/20:0) => 1-MLCL(0:0/12:0/18:0/20:0); catalyst: lipase Cldp1 (CENPK1137D_3078)
12. 1-MLCL(0:0/12:0/18:0/20:0) => 2-MLCL(12:0/18:0/20:0/0:0)
13. 2-MLCL(12:0/18:0/20:0/0:0) => 2-MLCL(12:0/18:0/20:0/0:0) (the change is not specified)
14. 2-MLCL(12:0/18:0/20:0/0:0) => CL(12:0/18:0/20:0/20:0); catalyst: transacylase Taz1p (CENPK1137D_1833)